Vitamin B6 metabolism in Bifidobacterium longum longum CCUG 52486
Subsystem of AGORA2 Bifidobacterium longum longum CCUG 52486, a genome-scale metabolic model of Bifidobacterium longum longum CCUG 52486, version 2.01. It holds 8 reactions and 8 genes.

reaction | equation | compartment | EC | gene rule | PMID
Erythrose 4-phosphate dehydrogenase | D-Erythrose 4-phosphate + H2O + NAD+ ⇌ 4-Phospho-D-erythronate + 2 H+ + NADH | cytosol | 1.2.1.72 | 537937.5.1400.peg | -
Erythronate 4-phosphate (4per) dehydrogenase | 4-Phospho-D-erythronate + NAD+ ⇌ H+ + NADH + 2-Oxo-3-hydroxy-4-phosphobutanoate | cytosol | 1.1.1.290 | 537937.5.1357_4.peg | -
O-Phospho-4-hydroxy-L-threonine:2-oxoglutarate aminotransferase | L-glutamate + 2-Oxo-3-hydroxy-4-phosphobutanoate ⇌ 2-Oxoglutarate + O-Phospho-4-hydroxy-L-threonine | cytosol | 2.6.1.52 | 537937.5.1195.peg | -
4-Hydroxy-L-threonine synthase | H2O + O-Phospho-4-hydroxy-L-threonine → 4-Hydroxy-L-threonine + phosphate | cytosol | 4.2.3.1 | 537937.5.peg.17 | -
Pyridoxine biosynthesis glutamine amidotransferase | Glyceraldehyde 3-phosphate + L-glutamine + D-ribulose 5-phosphate(2-) → L-glutamate + 3 H2O + H+ + phosphate + Pyridoxal 5-phosphate | cytosol | 2.4.2.- | 537937.5.peg.132 and 537937.5.peg.133 | -
Pyridoxamine Kinase | ATP + Pyridoxamine → ADP + H+ + Pyridoxamine 5-phosphate | cytosol | 2.7.1.35 | 537937.5.peg.1019 | -
Pyridoxal Kinase | ATP + Pyridoxal → ADP + H+ + Pyridoxal 5-phosphate | cytosol | 2.7.1.35 | 537937.5.1019_11.peg | -
Pyridoxine Kinase | ATP + Pyridoxine → ADP + H+ + Pyridoxine 5-phosphate | cytosol | 2.7.1.35 | 537937.5.peg.1019 | -

Genes: 537937.5.peg.17, 537937.5.1400.peg, 537937.5.1195.peg, 537937.5.1357_4.peg, 537937.5.peg.132, 537937.5.peg.133, 537937.5.peg.1019, 537937.5.1019_11.peg